Histidine metabolism in Acinetobacter baumannii strain 470.1288
Subsystem of iCN718 strain model 470.1288, a genome-scale metabolic model of Acinetobacter baumannii strain 470.1288. It holds 18 reactions and 28 genes.

- ATP C10H12N5O13P3 + 5-Phospho-alpha-D-ribose 1-diphosphate => Diphosphate + 1-(5-Phosphoribosyl)-ATP in the cytosol. ATP phosphoribosyltransferase (EC 2.4.2.17), encoded by ABAYE2593 or ABAYE3132.
- H2O + 1-(5-Phosphoribosyl)-ATP => H+ + Diphosphate + 1-(5-Phosphoribosyl)-AMP in the cytosol. Phosphoribosyl-ATP pyrophosphatase (EC 3.6.1.31), encoded by ABAYE3428.
- H2O + 1-(5-Phosphoribosyl)-AMP => 1-(5-Phosphoribosyl)-5-[(5-phosphoribosylamino)methylideneamino]imidazole-4-carboxamide in the cytosol. Phosphoribosyl-AMP cyclohydrolase (EC 3.5.4.19), encoded by ABAYE3428.
- 1-(5-Phosphoribosyl)-5-[(5-phosphoribosylamino)methylideneamino]imidazole-4-carboxamide => 5-[(5-phospho-1-deoxyribulos-1-ylamino)methylideneamino]-1-(5-phosphoribosyl)imidazole-4-carboxamide in the cytosol. 1-(5-phosphoribosyl)-5-[(5-phosphoribosylamino)methylideneamino)imidazole-4-carboxamide isomerase (EC 5.3.1.16), encoded by ABAYE0250.
- L-Glutamine + 5-[(5-phospho-1-deoxyribulos-1-ylamino)methylideneamino]-1-(5-phosphoribosyl)imidazole-4-carboxamide => 5-Amino-1-(5-Phospho-D-ribosyl)imidazole-4-carboxamide + D-erythro-1-(Imidazol-4-yl)glycerol 3-phosphate + L-Glutamate + H+ in the cytosol. Imidazole-glycerol-3-phosphate synthase (EC 2.4.2.-, 4.1.3.-, 4.3.2.), encoded by ABAYE0243 or ABAYE0253.
- D-erythro-1-(Imidazol-4-yl)glycerol 3-phosphate => H2O + 3-(Imidazol-4-yl)-2-oxopropyl phosphate in the cytosol. Imidazoleglycerol-phosphate dehydratase (EC 4.2.1.19), encoded by ABAYE0254.
- L-Glutamate + 3-(Imidazol-4-yl)-2-oxopropyl phosphate => 2-Oxoglutarate + L-Histidinol phosphate in the cytosol. Histidinol-phosphate transaminase (EC 2.6.1.9), encoded by ABAYE3130.
- H2O + L-Histidinol phosphate => L-Histidinol + Phosphate in the cytosol. Histidinol-phosphatase (EC 3.1.3.15), no gene assigned.
- H2O + L-Histidinol + 2 NAD+ => 3 H+ + L-Histidine + 2 NADH in the cytosol. Histidinol dehydrogenase (EC 1.1.1.23), encoded by ABAYE3131.
- S-Adenosyl-L-methionine + L-Histidine => N pai Methyl L histidine C7H11N3O2 + S-Adenosyl-L-homocysteine + H+ in the cytosol. HnRNP arginine N methyltransferase (EC 2.1.1.-), encoded by ABAYE0624 or ABAYE2481 or ABAYE2566 or ABAYE2771 or ABAYE2871.
- ATP C10H12N5O13P3 + L-Histidine + TRNA(His) => AMP C10H12N5O7P + L-Histidyl-tRNA(His) + Diphosphate in the cytosol. Histidyl-tRNA synthetase (EC 6.1.1.21), encoded by ABAYE3262.
- L-Histidine => Ammonium + Urocanate in the cytosol. Histidase r (EC 4.3.1.3), encoded by ABAYE0076.
- H2O + Urocanate => 4-Imidazolone-5-propanoate in the cytosol. Urocanase (EC 4.2.1.49), encoded by ABAYE0075.
- 4-Imidazolone-5-propanoate + H2O => N-Formimidoyl-L-glutamate + H+ in the cytosol. Imidazolonepropionase (EC 3.5.2, 3.5.2.7), encoded by ABAYE0078.
- N-Formimidoyl-L-glutamate + H2O + H+ => Formamide + L-Glutamate in the cytosol. Formimidoylglutamase (EC 3.5.3.8), encoded by ABAYE0079.
- 2 H+ + L-Histidine <=> CO2 + Histamine extracellular in the cytosol. Histidine decarboxylase (EC 4.1.1.22, 4.1.1.28), encoded by ABAYE1098.
- H2O + Imidazole-4-acetaldehyde + NAD+ => 2 H+ + Imidazole-4-acetate + NADH in the cytosol. Imidazole acetaldeyde dehydrogenase (EC 1.2.1.3), encoded by ABAYE1028 or ABAYE1460 or ABAYE2333 or ABAYE2837.
- 2 Hydantoin-propionate <=> 2 Imidazole-4-acetate + O2 in the cytosol. FBFMO, encoded by ABAYE0129 or ABAYE0435 or ABAYE2606 or ABAYE2614.